A KEGG organism pathway
Organism: Acinetobacter sp. TGL-Y2 (Prokaryotes > Bacteria > other Gammaproteobacteria > Acinetobacter) (part 2 of 2)
Genes are placed on KEGG's reference pathway by orthology. The organism may not use every step.

## Further reactions
  L-Tryptophan <=> 7-Chloro-L-tryptophan. L-Tryptophan + FADH2 + Cl- + Oxygen + H+ <=> 7-Chloro-L-tryptophan + FAD + 2 H2O (R09570, EC 1.14.19.9). Catalysed by tryptophan 7-halogenase: AMD27_06210.
  L-Arogenate <=> L-Phenylalanine. L-Arogenate <=> L-Phenylalanine + H2O + CO2 (R00691, EC 4.2.1.51). Catalysed by chorismate mutase / prephenate dehydratase: AMD27_05275.
  Cadaverine => N-Hydroxycadaverine. Cadaverine + FADH2 + Oxygen <=> N-Hydroxycadaverine + FAD + H2O (R13598, EC 1.14.13.-). Catalysed by putrescine/cadaverine/1,3-diaminopropane N-hydroxylase: AMD27_03885.
  L-Glutamate + L-Cysteine => gamma-L-Glutamyl-L-cysteine. ATP + L-Glutamate + L-Cysteine <=> ADP + Orthophosphate + gamma-L-Glutamyl-L-cysteine (R00894, EC 6.3.2.2). Catalysed by glutamate---cysteine ligase: AMD27_15465.
  trans,trans-Farnesyl diphosphate <=> di-trans,poly-cis-Undecaprenyl diphosphate. trans,trans-Farnesyl diphosphate + 8 Isopentenyl diphosphate <=> di-trans,poly-cis-Undecaprenyl diphosphate + 8 Diphosphate (R06447, EC 2.5.1.31). Catalysed by undecaprenyl diphosphate synthase: AMD27_08895.
  trans,trans-Farnesyl diphosphate <=> all-trans-Octaprenyl diphosphate. trans,trans-Farnesyl diphosphate + 5 Isopentenyl diphosphate <=> all-trans-Octaprenyl diphosphate + 5 Diphosphate (R09248, EC 2.5.1.90). Catalysed by octaprenyl-diphosphate synthase: AMD27_04305.
  Acyl-carrier protein + Malonyl-CoA <=> Malonyl-[acyl-carrier protein]. Malonyl-CoA + Acyl-carrier protein <=> CoA + Malonyl-[acyl-carrier protein] (R01626, EC 2.3.1.39). Catalysed by [acyl-carrier-protein] S-malonyltransferase: AMD27_12480.
  Acetyl-CoA <=> Malonyl-CoA. ATP + Acetyl-CoA + HCO3- <=> ADP + Orthophosphate + Malonyl-CoA (R00742, EC 6.4.1.2). Catalysed by acetyl-CoA carboxylase, biotin carboxylase subunit: AMD27_08600; acetyl-CoA carboxylase carboxyl transferase subunit alpha: AMD27_02810; acetyl-CoA carboxylase carboxyl transferase subunit beta: AMD27_03175; acetyl-CoA carboxylase biotin carboxyl carrier protein: AMD27_08595.
  Acetaldehyde <=> Acetate. Acetaldehyde + NAD+ + H2O <=> Acetate + NADH + H+ (R00710, EC 1.2.1.3). Catalysed by aldehyde dehydrogenase (NAD+): AMD27_06735.
  Acetate <=> Acetyl-CoA. ATP + Acetate + CoA <=> AMP + Diphosphate + Acetyl-CoA (R00235, EC 6.2.1.1). Catalysed by acetyl-CoA synthetase: AMD27_09440, AMD27_15195.
  Propanoyl-CoA + Acetyl-CoA <=> 2-Methylacetoacetyl-CoA. Propanoyl-CoA + Acetyl-CoA <=> CoA + 2-Methylacetoacetyl-CoA (R00927, EC 2.3.1.16). Catalysed by acetyl-CoA acyltransferase: fadA.
  Acetaldehyde <=> Acetate. Acetaldehyde + NADP+ + H2O <=> Acetate + NADPH + H+ (R00711, EC 1.2.1.-). Catalysed by aldehyde dehydrogenase: AMD27_09280.
  Malonyl-CoA <=> Dodecanoyl-[acyl-carrier protein]. Malonyl-CoA + Acetyl-CoA <=> Dodecanoyl-[acyl-carrier protein] (R11671). Catalysed by 3-oxoacyl-[acyl-carrier protein] reductase: fabG (AMD27_07145), AMD27_12475, fabG (AMD27_13350); enoyl-[acyl-carrier protein] reductase I: AMD27_13580; [acyl-carrier-protein] S-malonyltransferase: AMD27_12480.
  L-Aspartate <=> Oxaloacetate. L-Aspartate + 2-Oxoglutarate <=> Oxaloacetate + L-Glutamate (R00355, EC 2.6.1.1). Catalysed by aspartate aminotransferase: AMD27_05965.
  Pyruvate <=> Phosphoenolpyruvate. ATP + Pyruvate + H2O <=> AMP + Phosphoenolpyruvate + Orthophosphate (R00199, EC 2.7.9.2). Catalysed by pyruvate, water dikinase: AMD27_06650.
  Pyruvate <=> Acetyl-CoA. Pyruvate + CoA + NAD+ <=> Acetyl-CoA + CO2 + NADH + H+ (R00209, EC 1.2.1.104). Catalysed by pyruvate dehydrogenase E1 component: aceE (AMD27_15285); dihydrolipoyl dehydrogenase: AMD27_04670, AMD27_13710; pyruvate dehydrogenase E2 component (dihydrolipoyllysine-residue acetyltransferase): AMD27_15280.
  Oxaloacetate <=> Phosphoenolpyruvate. GTP + Oxaloacetate <=> GDP + Phosphoenolpyruvate + CO2 (R00431, EC 4.1.1.32). Catalysed by phosphoenolpyruvate carboxykinase (GTP): AMD27_11515.
  Oxaloacetate <=> Phosphoenolpyruvate. ITP + Oxaloacetate <=> IDP + Phosphoenolpyruvate + CO2 (R00726, EC 4.1.1.32). Catalysed by phosphoenolpyruvate carboxykinase (GTP): AMD27_11515.
  L-Tyrosine <=> 3-(4-Hydroxyphenyl)pyruvate. L-Tyrosine + 2-Oxoglutarate <=> 3-(4-Hydroxyphenyl)pyruvate + L-Glutamate (R00734, EC 2.6.1.1, 2.6.1.57, 2.6.1.9). Catalysed by aspartate aminotransferase: AMD27_05965; histidinol-phosphate aminotransferase: AMD27_03345; aromatic-amino-acid transaminase: AMD27_08105.
  Dimethylallyl diphosphate <=> tRNA containing 6-isopentenyladenosine. Dimethylallyl diphosphate + tRNA adenine <=> Diphosphate + tRNA containing 6-isopentenyladenosine (R01122, EC 2.5.1.75). Catalysed by tRNA dimethylallyltransferase: AMD27_09715.
  Dimethylallyl diphosphate <=> 1-Hydroxy-2-methyl-2-butenyl 4-diphosphate. Dimethylallyl diphosphate + 2 Oxidized ferredoxin + H2O <=> 1-Hydroxy-2-methyl-2-butenyl 4-diphosphate + 2 Reduced ferredoxin + 2 H+ (R08210, EC 1.17.7.4). Catalysed by 4-hydroxy-3-methylbut-2-en-1-yl diphosphate reductase: ispH.
  Menaquinone <=> Menaquinol. Menaquinone + H+ + NADH <=> Menaquinol + NAD+ (R02964, EC 1.6.5.2). Catalysed by NAD(P)H dehydrogenase (quinone): AMD27_04540, AMD27_13840; NAD(P)H dehydrogenase (quinone): AMD27_06555.
  Isochorismate <=> Salicylate. Isochorismate <=> Salicylate + Pyruvate (R06602, EC 4.2.99.21). Catalysed by isochorismate pyruvate lyase: AMD27_00200.
  Phylloquinol <=> Phylloquinone. Phylloquinone + NADH + H+ <=> Phylloquinol + NAD+ (R03816, EC 1.6.5.2). Catalysed by NAD(P)H dehydrogenase (quinone): AMD27_04540, AMD27_13840; NAD(P)H dehydrogenase (quinone): AMD27_06555.
  L-Valine <=> 3-Methyl-2-oxobutanoic acid. L-Valine + Pyruvate <=> 3-Methyl-2-oxobutanoic acid + L-Alanine (R01215, EC 2.6.1.66). Catalysed by alanine-synthesizing transaminase: AMD27_06460.
  2-Oxoglutarate <=> Succinyl-CoA. 2-Oxoglutarate + CoA + NAD+ <=> Succinyl-CoA + CO2 + NADH + H+ (R08549, EC 1.2.1.105). Catalysed by 2-oxoglutarate dehydrogenase E1 component: AMD27_04660; dihydrolipoyl dehydrogenase: AMD27_04670, AMD27_13710; 2-oxoglutarate dehydrogenase E2 component (dihydrolipoamide succinyltransferase): AMD27_04665.
  L-Glutamate <=> 2-Oxoglutarate. 2 L-Glutamate + NADP+ <=> L-Glutamine + 2-Oxoglutarate + NADPH + H+ (R00114, EC 1.4.1.13). Catalysed by glutamate synthase (NADPH) large chain: gltB (AMD27_14600); glutamate synthase (NADPH) small chain: AMD27_14595.
  L-Glutamate <=> L-Glutamyl 5-phosphate. ATP + L-Glutamate <=> ADP + L-Glutamyl 5-phosphate (R00239, EC 2.7.2.11). Catalysed by glutamate 5-kinase: AMD27_06575.
  L-Glutamate <=> N-Acetyl-L-glutamate. Acetyl-CoA + L-Glutamate <=> CoA + N-Acetyl-L-glutamate (R00259, EC 2.3.1.1). Catalysed by glutamate N-acetyltransferase / amino-acid N-acetyltransferase: argJ (AMD27_03210); amino-acid N-acetyltransferase: AMD27_15845.
  N-Acetyl-L-glutamate <=> N-Acetyl-L-glutamate 5-phosphate. ATP + N-Acetyl-L-glutamate <=> ADP + N-Acetyl-L-glutamate 5-phosphate (R02649, EC 2.7.2.8). Catalysed by acetylglutamate kinase: AMD27_03625.
  L-Glutamate + L-Aspartate 4-semialdehyde <=> 2-Oxoglutarate + L-2,4-Diaminobutanoate (R06977, EC 2.6.1.76). Catalysed by diaminobutyrate-2-oxoglutarate transaminase: AMD27_05565.
  Links L-2,4-Diaminobutanoate and 1,3-Diaminopropane. L-2,4-Diaminobutanoate <=> 1,3-Diaminopropane + CO2 (R07650, EC 4.1.1.86). Catalysed by L-2,4-diaminobutyrate decarboxylase: AMD27_05570.
  Uroporphyrinogen I <=> Coproporphyrinogen I. Uroporphyrinogen I <=> Coproporphyrinogen I + 4 CO2 (R04972, EC 4.1.1.37). Catalysed by uroporphyrinogen decarboxylase: AMD27_11330.
  Heme <=> Heme O. Heme + H2O + trans,trans-Farnesyl diphosphate <=> Heme O + Diphosphate (R07411, EC 2.5.1.141). Catalysed by heme o synthase: AMD27_06620.
  3-Phospho-D-glycerate <=> 3-Phospho-D-glyceroyl phosphate. ATP + 3-Phospho-D-glycerate <=> ADP + 3-Phospho-D-glyceroyl phosphate (R01512, EC 2.7.2.3). Catalysed by phosphoglycerate kinase: AMD27_07235.
  3-Phospho-D-glycerate <=> 3-Phosphonooxypyruvate. 3-Phospho-D-glycerate + NAD+ <=> 3-Phosphonooxypyruvate + NADH + H+ (R01513, EC 1.1.1.95). Catalysed by D-3-phosphoglycerate dehydrogenase / 2-oxoglutarate reductase: AMD27_01735.
  L-Serine <=> Pyruvate. L-Serine <=> Pyruvate + Ammonia (R00220, EC 4.3.1.19). Catalysed by threonine dehydratase: AMD27_09000.
  L-Serine <=> O-Phospho-L-serine. O-Phospho-L-serine + H2O <=> L-Serine + Orthophosphate (R00582, EC 3.1.3.3). Catalysed by phosphoserine phosphatase: AMD27_15600; phosphoserine / homoserine phosphotransferase: AMD27_06205, AMD27_11845.
  O-Phospho-L-serine <=> 3-Phosphonooxypyruvate. O-Phospho-L-serine + 2-Oxoglutarate <=> 3-Phosphonooxypyruvate + L-Glutamate (R04173, EC 2.6.1.52). Catalysed by phosphoserine aminotransferase: AMD27_11070.
  L-Cystathionine <=> L-Homocysteine. L-Cystathionine + H2O <=> L-Homocysteine + Ammonia + Pyruvate (R01286, EC 4.4.1.13). Catalysed by cysteine-S-conjugate beta-lyase: AMD27_14095.
  L-Homocysteine <=> L-Methionine. 5-Methyltetrahydrofolate + L-Homocysteine <=> Tetrahydrofolate + L-Methionine (R00946, EC 2.1.1.13). Catalysed by 5-methyltetrahydrofolate--homocysteine methyltransferase: AMD27_04085.
  2-(2'-Methylthio)ethylmalic acid <=> 3-(2'-Methylthio)ethylmalic acid (R08620, EC 4.2.1.170). Catalysed by 3-isopropylmalate/(R)-2-methylmalate dehydratase large subunit: AMD27_02000.
  2-Oxo-5-methylthiopentanoic acid <=> Homomethionine. 2-Oxo-5-methylthiopentanoic acid + L-Amino acid <=> Homomethionine + 2-Oxo acid (R08622, EC 2.6.1.-). Catalysed by branched-chain amino acid aminotransferase: AMD27_13030.
  L-Homocysteine <=> L-Methionine. 5-Methyltetrahydropteroyltri-L-glutamate + L-Homocysteine <=> Tetrahydropteroyltri-L-glutamate + L-Methionine (R04405, EC 2.1.1.14). Catalysed by 5-methyltetrahydropteroyltriglutamate--homocysteine methyltransferase: AMD27_04800.
  D-Glycerate <=> 2-Phospho-D-glycerate. D-Glycerate + ATP <=> 2-Phospho-D-glycerate + ADP (R08572, EC 2.7.1.165). Catalysed by glycerate 2-kinase: AMD27_02170.
  2-Phospho-D-glycerate <=> Phosphoenolpyruvate. 2-Phospho-D-glycerate <=> Phosphoenolpyruvate + H2O (R00658, EC 4.2.1.11). Catalysed by enolase 1/2/3: eno (AMD27_09140).
  2-Phospho-D-glycerate <=> 3-Phospho-D-glycerate (R01518, EC 5.4.2.12). Catalysed by 2,3-bisphosphoglycerate-independent phosphoglycerate mutase: AMD27_00975.
  Ammonia <=> L-Glutamine. L-Glutamine + H2O <=> L-Glutamate + Ammonia (R00256, EC 3.5.1.2, 3.5.1.38, 6.3.5.5). Catalysed by glutaminase: AMD27_04065; carbamoyl-phosphate synthase large subunit: carB; carbamoyl-phosphate synthase small subunit: AMD27_11605; glutamin-(asparagin-)ase: AMD27_06455.
  L-Proline <=> (S)-1-Pyrroline-5-carboxylate. L-Proline + NAD+ <=> (S)-1-Pyrroline-5-carboxylate + NADH + H+ (R01248, EC 1.5.1.2). Catalysed by pyrroline-5-carboxylate reductase: AMD27_02820.
  L-Proline <=> (S)-1-Pyrroline-5-carboxylate. L-Proline + NADP+ <=> (S)-1-Pyrroline-5-carboxylate + NADPH + H+ (R01251, EC 1.5.1.2). Catalysed by pyrroline-5-carboxylate reductase: AMD27_02820.
  L-Proline <=> (S)-1-Pyrroline-5-carboxylate. L-Proline + Quinone <=> (S)-1-Pyrroline-5-carboxylate + Hydroquinone (R01253, EC 1.5.5.2). Catalysed by RHH-type transcriptional regulator, proline utilization regulon repressor / proline dehydrogenase / delta 1-pyrroline-5-carboxylate dehydrogenase: putA (AMD27_09225).
  ATP + Glycerol <=> ADP + sn-Glycerol 3-phosphate (R00847, EC 2.7.1.30). Catalysed by glycerol kinase: glpK (AMD27_03755).
  Links D-Glyceraldehyde and D-Glycerate. D-Glyceraldehyde + NAD+ + H2O <=> D-Glycerate + NADH + H+ (R01752, EC 1.2.1.3). Catalysed by aldehyde dehydrogenase (NAD+): AMD27_06735.
  Links Triacylglycerol and 1,2-Diacyl-sn-glycerol. Triacylglycerol + H2O <=> 1,2-Diacyl-sn-glycerol + Fatty acid (R02250, EC 3.1.1.3). Catalysed by triacylglycerol lipase: AMD27_01685, AMD27_01690, AMD27_01695, AMD27_01700.
  CDP-diacylglycerol <=> Phosphatidylserine. CDP-diacylglycerol + L-Serine <=> CMP + Phosphatidylserine (R01800, EC 2.7.8.8). Catalysed by CDP-diacylglycerol---serine O-phosphatidyltransferase: AMD27_13745.
  Phosphatidylserine <=> Phosphatidylethanolamine. Phosphatidylserine <=> Phosphatidylethanolamine + CO2 (R02055, EC 4.1.1.65). Catalysed by phosphatidylserine decarboxylase: AMD27_15555.
  Phosphatidate <=> CDP-diacylglycerol. CTP + Phosphatidate <=> Diphosphate + CDP-diacylglycerol (R01799, EC 2.7.7.41). Catalysed by phosphatidate cytidylyltransferase: AMD27_07345, AMD27_08890.
  1,2-Diacyl-sn-glycerol <=> Phosphatidate. ATP + 1,2-Diacyl-sn-glycerol <=> ADP + Phosphatidate (R02240, EC 2.7.1.107). Catalysed by diacylglycerol kinase (ATP): AMD27_11475.
  Links Triacylglycerol and 1,2-Diacyl-sn-glycerol. Triacylglycerol + CoA <=> 1,2-Diacyl-sn-glycerol + Acyl-CoA (R02251, EC 2.3.1.20). Catalysed by wax synthase / diacylglycerol O-acyltransferase: AMD27_11855.
  Phosphatidylcholine <=> (9Z,12Z,15Z)-Octadecatrienoic acid. Phosphatidylcholine + H2O <=> 1-Acyl-sn-glycero-3-phosphocholine + (9Z,12Z,15Z)-Octadecatrienoic acid (R07859, EC 3.1.1.4). Catalysed by phospholipase A1/A2: AMD27_07565.
  Phosphatidylcholine <=> (9Z,12Z,15Z)-Octadecatrienoic acid. Phosphatidylcholine + H2O <=> 2-Acyl-sn-glycero-3-phosphocholine + (9Z,12Z,15Z)-Octadecatrienoic acid (R07860, EC 3.1.1.32). Catalysed by phospholipase A1/A2: AMD27_07565.
  ADP <=> ATP. ATP + NDP <=> ADP + Nucleoside triphosphate (R00331, EC 2.7.4.6). Catalysed by nucleoside-diphosphate kinase: AMD27_13475.
  L-Glutamate 5-semialdehyde <=> L-Glutamyl 5-phosphate. L-Glutamate 5-semialdehyde + Orthophosphate + NADP+ <=> L-Glutamyl 5-phosphate + NADPH + H+ (R03313, EC 1.2.1.41). Catalysed by glutamate-5-semialdehyde dehydrogenase: AMD27_02430.
  N-Acetyl-L-glutamate 5-semialdehyde <=> N-Acetyl-L-glutamate 5-phosphate. N-Acetyl-L-glutamate 5-semialdehyde + Orthophosphate + NADP+ <=> N-Acetyl-L-glutamate 5-phosphate + NADPH + H+ (R03443, EC 1.2.1.38). Catalysed by N-acetyl-gamma-glutamyl-phosphate reductase: AMD27_08975.
  sn-Glycerol 3-phosphate <=> Glycerone phosphate. sn-Glycerol 3-phosphate + NAD+ <=> Glycerone phosphate + NADH + H+ (R00842, EC 1.1.1.94). Catalysed by glycerol-3-phosphate dehydrogenase (NAD(P)+): AMD27_10090.
  sn-Glycerol 3-phosphate <=> Glycerone phosphate. sn-Glycerol 3-phosphate + NADP+ <=> Glycerone phosphate + NADPH + H+ (R00844, EC 1.1.1.94). Catalysed by glycerol-3-phosphate dehydrogenase (NAD(P)+): AMD27_10090.
  sn-Glycerol 3-phosphate <=> 1-Acyl-sn-glycerol 3-phosphate. sn-Glycerol 3-phosphate + Acyl-CoA <=> 1-Acyl-sn-glycerol 3-phosphate + CoA (R00851, EC 2.3.1.15). Catalysed by glycerol-3-phosphate O-acyltransferase: AMD27_14140.
  D-Ribulose 5-phosphate <=> D-Xylulose 5-phosphate (R01529, EC 5.1.3.1). Catalysed by ribulose-phosphate 3-epimerase: AMD27_03440.
  2-Polyprenyl-6-methoxyphenol <=> 2-Polyprenyl-6-methoxy-1,4-benzoquinone. 2-Polyprenyl-6-methoxyphenol + Oxygen <=> 2-Polyprenyl-6-methoxy-1,4-benzoquinone + H2O (R08773, EC 1.14.13.-). Catalysed by 2-octaprenyl-6-methoxyphenol hydroxylase: AMD27_04875.
  2-Polyprenyl-6-methoxy-1,4-benzoquinone <=> 2-Polyprenyl-3-methyl-6-methoxy-1,4-benzoquinone. 2-Polyprenyl-6-methoxy-1,4-benzoquinone + S-Adenosyl-L-methionine <=> 2-Polyprenyl-3-methyl-6-methoxy-1,4-benzoquinone + S-Adenosyl-L-homocysteine (R08774). Catalysed by demethylmenaquinone methyltransferase / 2-methoxy-6-polyprenyl-1,4-benzoquinol methylase: AMD27_14525.
  2-Polyprenyl-3-methyl-6-methoxy-1,4-benzoquinone <=> 2-Polyprenyl-3-methyl-5-hydroxy-6-methoxy-1,4-benzoquinone. 2-Polyprenyl-3-methyl-6-methoxy-1,4-benzoquinone + Reduced acceptor + Oxygen <=> 2-Polyprenyl-3-methyl-5-hydroxy-6-methoxy-1,4-benzoquinone + Acceptor + H2O (R08775, EC 1.14.13.-). Catalysed by 3-demethoxyubiquinol 3-hydroxylase: AMD27_09815.
  D-Fructose 1,6-bisphosphate <=> Glycerone phosphate + D-Glyceraldehyde 3-phosphate (R01068, EC 4.1.2.13). Catalysed by fructose-bisphosphate aldolase, class II: AMD27_07245.
  D-Glyceraldehyde 3-phosphate <=> Glycerone phosphate (R01015, EC 5.3.1.1). Catalysed by triosephosphate isomerase (TIM): AMD27_01465.
  D-Glyceraldehyde 3-phosphate <=> 3-Phospho-D-glyceroyl phosphate. D-Glyceraldehyde 3-phosphate + Orthophosphate + NAD+ <=> 3-Phospho-D-glyceroyl phosphate + NADH + H+ (R01061, EC 1.2.1.12). Catalysed by glyceraldehyde 3-phosphate dehydrogenase (phosphorylating): AMD27_06535, AMD27_10290.
  D-Glyceraldehyde 3-phosphate + D-Fructose 6-phosphate <=> D-Erythrose 4-phosphate + D-Xylulose 5-phosphate. D-Fructose 6-phosphate + D-Glyceraldehyde 3-phosphate <=> D-Erythrose 4-phosphate + D-Xylulose 5-phosphate (R01067, EC 2.2.1.1). Catalysed by transketolase: AMD27_09345.
  D-Glyceraldehyde 3-phosphate + Sedoheptulose 7-phosphate <=> D-Xylulose 5-phosphate + D-Ribose 5-phosphate. Sedoheptulose 7-phosphate + D-Glyceraldehyde 3-phosphate <=> D-Ribose 5-phosphate + D-Xylulose 5-phosphate (R01641, EC 2.2.1.1). Catalysed by transketolase: AMD27_09345.
  D-Ribose 5-phosphate <=> 5-Phospho-alpha-D-ribose 1-diphosphate. ATP + D-Ribose 5-phosphate <=> AMP + 5-Phospho-alpha-D-ribose 1-diphosphate (R01049, EC 2.7.6.1). Catalysed by ribose-phosphate pyrophosphokinase: AMD27_04475.
  D-Ribose 5-phosphate <=> D-Ribulose 5-phosphate (R01056, EC 5.3.1.6). Catalysed by ribose 5-phosphate isomerase A: AMD27_08995.
  D-Glyceraldehyde 3-phosphate + Sedoheptulose 7-phosphate <=> D-Erythrose 4-phosphate + D-Fructose 6-phosphate. Sedoheptulose 7-phosphate + D-Glyceraldehyde 3-phosphate <=> D-Erythrose 4-phosphate + D-Fructose 6-phosphate (R08575, EC 2.2.1.2). Catalysed by transaldolase: AMD27_07120.
  D-Fructose 6-phosphate <=> D-Fructose 1,6-bisphosphate. D-Fructose 1,6-bisphosphate + H2O <=> D-Fructose 6-phosphate + Orthophosphate (R00762, EC 3.1.3.11). Catalysed by fructose-1,6-bisphosphatase I: AMD27_10635.
  2-Oxoadipate <=> Glutaryl-CoA. 2-Oxoadipate + CoA + NAD+ <=> Glutaryl-CoA + CO2 + NADH + H+ (R01933, EC 1.2.1.-). Catalysed by dihydrolipoyl dehydrogenase: AMD27_04670, AMD27_13710; 2-oxoglutarate dehydrogenase E2 component (dihydrolipoamide succinyltransferase): AMD27_04665.
  Indole <=> L-Tryptophan. L-Serine + Indole <=> L-Tryptophan + H2O (R00674, EC 4.2.1.20). Catalysed by tryptophan synthase alpha chain: AMD27_03170; tryptophan synthase beta chain: AMD27_12840.
  Prephenate <=> 3-(4-Hydroxyphenyl)pyruvate. Prephenate + NAD+ <=> 3-(4-Hydroxyphenyl)pyruvate + CO2 + NADH + H+ (R01728, EC 1.3.1.12). Catalysed by cyclohexadieny/prephenate dehydrogenase / 3-phosphoshikimate 1-carboxyvinyltransferase: AMD27_05280.
  Isocitrate <=> Oxalosuccinate. Isocitrate + NADP+ <=> Oxalosuccinate + NADPH + H+ (R01899, EC 1.1.1.42). Catalysed by isocitrate dehydrogenase: AMD27_10385.
  Oxalosuccinate <=> 2-Oxoglutarate. Oxalosuccinate <=> 2-Oxoglutarate + CO2 (R00268, EC 1.1.1.42). Catalysed by isocitrate dehydrogenase: AMD27_10385.
  (S)-Malate <=> Fumarate. (S)-Malate <=> Fumarate + H2O (R01082, EC 4.2.1.2). Catalysed by fumarate hydratase, class I: AMD27_02390; fumarate hydratase, class II: AMD27_08195.
  D-Glucose 1-phosphate <=> alpha-D-Glucose 6-phosphate (R00959, EC 5.4.2.2). Catalysed by phosphomannomutase / phosphoglucomutase: AMD27_03620.
  alpha-D-Glucose 6-phosphate <=> beta-D-Glucose 6-phosphate (R02739, EC 5.3.1.9). Catalysed by glucose-6-phosphate isomerase: AMD27_00445.
  alpha-D-Glucose 6-phosphate <=> beta-D-Fructose 6-phosphate (R02740, EC 5.3.1.9). Catalysed by glucose-6-phosphate isomerase: AMD27_00445.
  alpha-D-Glucose 6-phosphate <=> D-Fructose 6-phosphate (R13199, EC 5.3.1.9). Catalysed by glucose-6-phosphate isomerase: AMD27_00445.
  D-Glucose 1-phosphate <=> D-Glucose 6-phosphate (R08639, EC 5.4.2.2). Catalysed by phosphomannomutase / phosphoglucomutase: AMD27_03620.
  D-Glucono-1,5-lactone <=> D-Gluconic acid. D-Glucono-1,5-lactone + H2O <=> D-Gluconic acid (R01519, EC 3.1.1.17). Catalysed by gluconolactonase: AMD27_07920.
  D-Glucose <=> D-Glucono-1,5-lactone. D-Glucose + Ubiquinone <=> D-Glucono-1,5-lactone + Ubiquinol (R06620, EC 1.1.5.2). Catalysed by quinoprotein glucose dehydrogenase: AMD27_04015.
  D-Glucose 6-phosphate <=> D-Fructose 6-phosphate (R00771, EC 5.3.1.9). Catalysed by glucose-6-phosphate isomerase: AMD27_00445.
  1D-myo-Inositol 3-phosphate <=> myo-Inositol. 1D-myo-Inositol 3-phosphate + H2O <=> myo-Inositol + Orthophosphate (R01187, EC 3.1.3.25). Catalysed by myo-inositol-1(or 4)-monophosphatase: AMD27_14205.
  L-Homoserine <=> O-Succinyl-L-homoserine. Succinyl-CoA + L-Homoserine <=> CoA + O-Succinyl-L-homoserine (R01777, EC 2.3.1.46). Catalysed by homoserine O-acetyltransferase/O-succinyltransferase: AMD27_02335.
  Succinate <=> Succinyl-CoA. ATP + Succinate + CoA <=> ADP + Orthophosphate + Succinyl-CoA (R00405, EC 6.2.1.5). Catalysed by succinyl-CoA synthetase alpha subunit: AMD27_04680; succinyl-CoA synthetase beta subunit: sucC (AMD27_04675).
  Succinate <=> Fumarate. Quinone + Succinate <=> Hydroquinone + Fumarate (R02164, EC 1.3.5.1). Catalysed by succinate dehydrogenase flavoprotein subunit: AMD27_04650; succinate dehydrogenase iron-sulfur subunit: sdhB (AMD27_04655); succinate dehydrogenase cytochrome b subunit: AMD27_04640; succinate dehydrogenase membrane anchor subunit: AMD27_04645.
  Succinate <=> Succinyl-CoA. Succinyl-CoA + Acetate <=> Acetyl-CoA + Succinate (R10343, EC 2.8.3.18). Catalysed by succinyl-CoA:acetate CoA-transferase: AMD27_14760.
  L-Threonine <=> 2-Oxobutanoate. L-Threonine <=> 2-Oxobutanoate + Ammonia (R00996, EC 4.3.1.19). Catalysed by threonine dehydratase: AMD27_09000.
  beta-Citronellol <=> (R)-(+)-Citronellal. beta-Citronellol + NAD+ <=> (R)-(+)-Citronellal + NADH + H+ (R10125, EC 1.1.1.-). Catalysed by citronellol/citronellal dehydrogenase: AMD27_02930; citronellol/citronellal dehydrogenase: AMD27_06075.
  Fe-coproporphyrin III <=> Coproporphyrin III. Fe-coproporphyrin III + 2 H+ <=> Coproporphyrin III + Fe2+ (R11329, EC 4.99.1.9). Catalysed by protoporphyrin/coproporphyrin ferrochelatase: AMD27_14370.
  Aminofructose 6-phosphate <=> Iminoerythrose 4-phosphate. Aminofructose 6-phosphate + D-Ribose 5-phosphate <=> Iminoerythrose 4-phosphate + Sedoheptulose 7-phosphate (R06590, EC 2.2.1.1). Catalysed by transketolase: AMD27_09345.
  AMP <=> ADP. ATP + AMP <=> 2 ADP (R00127, EC 2.7.4.3). Catalysed by adenylate kinase: AMD27_04720.
  IMP <=> 1-(5'-Phosphoribosyl)-5-formamido-4-imidazolecarboxamide. IMP + H2O <=> 1-(5'-Phosphoribosyl)-5-formamido-4-imidazolecarboxamide (R01127, EC 3.5.4.10). Catalysed by phosphoribosylaminoimidazolecarboxamide formyltransferase / IMP cyclohydrolase: purH (AMD27_09900).
  IMP <=> Xanthosine 5'-phosphate. IMP + NAD+ + H2O <=> Xanthosine 5'-phosphate + NADH + H+ (R01130, EC 1.1.1.205). Catalysed by IMP dehydrogenase: AMD27_15265.
  Xanthosine 5'-phosphate <=> Xanthine. Xanthosine 5'-phosphate + Diphosphate <=> Xanthine + 5-Phospho-alpha-D-ribose 1-diphosphate (R02142, EC 2.4.2.22, 2.4.2.8). Catalysed by hypoxanthine phosphoribosyltransferase: AMD27_16130; xanthine phosphoribosyltransferase: AMD27_13830.
  Xanthosine 5'-phosphate <=> Xanthosine. Xanthosine 5'-phosphate + H2O <=> Xanthosine + Orthophosphate (R02719, EC 3.1.3.5). Catalysed by 5'/3'-nucleotidase: AMD27_10490; 5'-nucleotidase / UDP-sugar diphosphatase: AMD27_07305.
  Xanthosine <=> Xanthine. Xanthosine + Orthophosphate <=> Xanthine + alpha-D-Ribose 1-phosphate (R02297, EC 2.4.2.1). Catalysed by purine/pyrimidine-nucleoside phosphorylase: AMD27_01430.
  L-Asparagine <=> L-Aspartate. L-Asparagine + H2O <=> L-Aspartate + Ammonia (R00485, EC 3.5.1.1, 3.5.1.38). Catalysed by L-asparaginase: AMD27_02045; glutamin-(asparagin-)ase: AMD27_06455.
  Sulfate <=> Adenylyl sulfate. ATP + Sulfate <=> Diphosphate + Adenylyl sulfate (R00529, EC 2.7.7.4). Catalysed by sulfate adenylyltransferase subunit 1: cysN (AMD27_04205); sulfate adenylyltransferase subunit 2: AMD27_04200.
  Ethanol <=> Acetaldehyde. Ethanol + NADP+ <=> Acetaldehyde + NADPH + H+ (R00746, EC 1.1.1.2). Catalysed by alcohol dehydrogenase (NADP+): AMD27_09300.
  Ethanol <=> Acetaldehyde. Ethanol + NAD+ <=> Acetaldehyde + NADH + H+ (R00754, EC 1.1.1.1). Catalysed by S-(hydroxymethyl)glutathione dehydrogenase / alcohol dehydrogenase: AMD27_08110.
  5-Phosphoribosylamine <=> 5-Phospho-alpha-D-ribose 1-diphosphate. 5-Phosphoribosylamine + Diphosphate + L-Glutamate <=> L-Glutamine + 5-Phospho-alpha-D-ribose 1-diphosphate + H2O (R01072, EC 2.4.2.14). Catalysed by amidophosphoribosyltransferase: AMD27_10060.
  L-Leucine <=> 4-Methyl-2-oxopentanoate. L-Leucine + 2-Oxoglutarate <=> 4-Methyl-2-oxopentanoate + L-Glutamate (R01090, EC 2.6.1.42). Catalysed by branched-chain amino acid aminotransferase: AMD27_13030.
  Butanoyl-CoA <=> Crotonoyl-CoA. Butanoyl-CoA + FAD <=> FADH2 + Crotonoyl-CoA (R01175, EC 1.3.8.1, 1.3.8.7). Catalysed by butyryl-CoA dehydrogenase: AMD27_09435; acyl-CoA dehydrogenase: AMD27_02915, AMD27_05635, AMD27_08155, AMD27_08700.
  (S)-3-Hydroxybutanoyl-CoA <=> Acetoacetyl-CoA. (S)-3-Hydroxybutanoyl-CoA + NAD+ <=> Acetoacetyl-CoA + NADH + H+ (R01975, EC 1.1.1.35). Catalysed by 3-hydroxyacyl-CoA dehydrogenase / enoyl-CoA hydratase / 3-hydroxybutyryl-CoA epimerase: AMD27_03115; 3-hydroxyacyl-CoA dehydrogenase / enoyl-CoA hydratase / 3-hydroxybutyryl-CoA epimerase / enoyl-CoA isomerase: fadB (AMD27_01340), AMD27_05720.
  N-Acetylornithine <=> N-Acetyl-L-glutamate 5-semialdehyde. N-Acetylornithine + 2-Oxoglutarate <=> N-Acetyl-L-glutamate 5-semialdehyde + L-Glutamate (R02283, EC 2.6.1.11). Catalysed by acetylornithine/N-succinyldiaminopimelate aminotransferase: AMD27_10475.
  Long-chain aldehyde <=> Long-chain acyl-CoA. Long-chain aldehyde + CoA + NADP+ <=> Long-chain acyl-CoA + NADPH + H+ (R02620, EC 1.2.1.-). Catalysed by fatty acyl-CoA reductase: AMD27_14730.
  Long-chain alcohol <=> Wax ester. Long-chain acyl-CoA + Long-chain alcohol <=> CoA + Wax ester (R13459, EC 2.3.1.75). Catalysed by wax synthase / diacylglycerol O-acyltransferase: AMD27_11855.
  (S)-3-Hydroxybutanoyl-CoA <=> Crotonoyl-CoA. (S)-3-Hydroxybutanoyl-CoA <=> Crotonoyl-CoA + H2O (R03026, EC 4.2.1.17). Catalysed by enoyl-CoA hydratase: AMD27_09430; 3-hydroxyacyl-CoA dehydrogenase / enoyl-CoA hydratase / 3-hydroxybutyryl-CoA epimerase: AMD27_03115; 3-hydroxyacyl-CoA dehydrogenase / enoyl-CoA hydratase / 3-hydroxybutyryl-CoA epimerase / enoyl-CoA isomerase: fadB, AMD27_05720.
  (S)-2-Methylbutanoyl-CoA <=> 2-Methylbut-2-enoyl-CoA. (S)-2-Methylbutanoyl-CoA + Acceptor <=> 2-Methylbut-2-enoyl-CoA + Reduced acceptor (R03172, EC 1.3.8.1, 1.3.8.7). Catalysed by butyryl-CoA dehydrogenase: AMD27_09435; acyl-CoA dehydrogenase: AMD27_02915, AMD27_05635, AMD27_08155, AMD27_08700.
  5-Phosphoribosylamine <=> 5'-Phosphoribosylglycinamide. ATP + 5-Phosphoribosylamine + Glycine <=> ADP + Orthophosphate + 5'-Phosphoribosylglycinamide (R04144, EC 6.3.4.13). Catalysed by phosphoribosylamine---glycine ligase: AMD27_09905.
  5'-Phosphoribosylglycinamide <=> 5'-Phosphoribosyl-N-formylglycinamide. 10-Formyltetrahydrofolate + 5'-Phosphoribosylglycinamide <=> Tetrahydrofolate + 5'-Phosphoribosyl-N-formylglycinamide (R04325, EC 2.1.2.2). Catalysed by phosphoribosylglycinamide formyltransferase 1: AMD27_05090.
  5'-Phosphoribosyl-N-formylglycinamide <=> 2-(Formamido)-N1-(5'-phosphoribosyl)acetamidine. ATP + 5'-Phosphoribosyl-N-formylglycinamide + L-Glutamine + H2O <=> ADP + Orthophosphate + 2-(Formamido)-N1-(5'-phosphoribosyl)acetamidine + L-Glutamate (R04463, EC 6.3.5.3). Catalysed by phosphoribosylformylglycinamidine synthase: AMD27_05725.
  2-(Formamido)-N1-(5'-phosphoribosyl)acetamidine <=> Aminoimidazole ribotide. ATP + 2-(Formamido)-N1-(5'-phosphoribosyl)acetamidine <=> ADP + Orthophosphate + Aminoimidazole ribotide (R04208, EC 6.3.3.1). Catalysed by phosphoribosylformylglycinamidine cyclo-ligase: AMD27_05095.
  Aminoimidazole ribotide <=> 5-Carboxyamino-1-(5-phospho-D-ribosyl)imidazole. ATP + Aminoimidazole ribotide + HCO3- <=> ADP + Orthophosphate + 5-Carboxyamino-1-(5-phospho-D-ribosyl)imidazole (R07404, EC 6.3.4.18). Catalysed by 5-(carboxyamino)imidazole ribonucleotide synthase: AMD27_16055.
  5-Carboxyamino-1-(5-phospho-D-ribosyl)imidazole <=> 1-(5-Phospho-D-ribosyl)-5-amino-4-imidazolecarboxylate (R07405, EC 5.4.99.18). Catalysed by 5-(carboxyamino)imidazole ribonucleotide mutase: AMD27_16060.
  1-(5-Phospho-D-ribosyl)-5-amino-4-imidazolecarboxylate <=> 1-(5'-Phosphoribosyl)-5-amino-4-(N-succinocarboxamide)-imidazole. ATP + 1-(5-Phospho-D-ribosyl)-5-amino-4-imidazolecarboxylate + L-Aspartate <=> ADP + Orthophosphate + 1-(5'-Phosphoribosyl)-5-amino-4-(N-succinocarboxamide)-imidazole (R04591, EC 6.3.2.6). Catalysed by phosphoribosylaminoimidazole-succinocarboxamide synthase: AMD27_15755.
  1-(5'-Phosphoribosyl)-5-amino-4-(N-succinocarboxamide)-imidazole <=> 1-(5'-Phosphoribosyl)-5-amino-4-imidazolecarboxamide. 1-(5'-Phosphoribosyl)-5-amino-4-(N-succinocarboxamide)-imidazole <=> Fumarate + 1-(5'-Phosphoribosyl)-5-amino-4-imidazolecarboxamide (R04559, EC 4.3.2.2). Catalysed by adenylosuccinate lyase: AMD27_10555.
  1-(5'-Phosphoribosyl)-5-amino-4-imidazolecarboxamide <=> 1-(5'-Phosphoribosyl)-5-formamido-4-imidazolecarboxamide. 10-Formyltetrahydrofolate + 1-(5'-Phosphoribosyl)-5-amino-4-imidazolecarboxamide <=> Tetrahydrofolate + 1-(5'-Phosphoribosyl)-5-formamido-4-imidazolecarboxamide (R04560, EC 2.1.2.3). Catalysed by phosphoribosylaminoimidazolecarboxamide formyltransferase / IMP cyclohydrolase: purH.
  5'-Phosphoribosylglycinamide <=> 5'-Phosphoribosyl-N-formylglycinamide. Formate + ATP + 5'-Phosphoribosylglycinamide <=> ADP + Orthophosphate + 5'-Phosphoribosyl-N-formylglycinamide (R06974, EC 6.3.1.21). Catalysed by phosphoribosylglycinamide formyltransferase 2: AMD27_09545.
  (2S,3S)-3-Hydroxy-2-methylbutanoyl-CoA <=> 2-Methylacetoacetyl-CoA. (2S,3S)-3-Hydroxy-2-methylbutanoyl-CoA + NAD+ <=> 2-Methylacetoacetyl-CoA + NADH + H+ (R04203, EC 1.1.1.35). Catalysed by 3-hydroxyacyl-CoA dehydrogenase / enoyl-CoA hydratase / 3-hydroxybutyryl-CoA epimerase: AMD27_03115; 3-hydroxyacyl-CoA dehydrogenase / enoyl-CoA hydratase / 3-hydroxybutyryl-CoA epimerase / enoyl-CoA isomerase: fadB, AMD27_05720.
  (2S,3S)-3-Hydroxy-2-methylbutanoyl-CoA <=> 2-Methylbut-2-enoyl-CoA. (2S,3S)-3-Hydroxy-2-methylbutanoyl-CoA <=> 2-Methylbut-2-enoyl-CoA + H2O (R04204, EC 4.2.1.17). Catalysed by enoyl-CoA hydratase: AMD27_09430; 3-hydroxyacyl-CoA dehydrogenase / enoyl-CoA hydratase / 3-hydroxybutyryl-CoA epimerase: AMD27_03115; 3-hydroxyacyl-CoA dehydrogenase / enoyl-CoA hydratase / 3-hydroxybutyryl-CoA epimerase / enoyl-CoA isomerase: fadB, AMD27_05720.
  2-Octaprenyl-6-methoxy-1,4-benzoquinone <=> 2-Octaprenyl-3-methyl-6-methoxy-1,4-benzoquinone. 2-Octaprenyl-6-methoxy-1,4-benzoquinone + S-Adenosyl-L-methionine <=> 2-Octaprenyl-3-methyl-6-methoxy-1,4-benzoquinone + S-Adenosyl-L-homocysteine (R04990). Catalysed by demethylmenaquinone methyltransferase / 2-methoxy-6-polyprenyl-1,4-benzoquinol methylase: AMD27_14525.
  2-Octaprenyl-3-methyl-5-hydroxy-6-methoxy-1,4-benzoquinone <=> Ubiquinone-8. 2-Octaprenyl-3-methyl-5-hydroxy-6-methoxy-1,4-benzoquinone + S-Adenosyl-L-methionine <=> Ubiquinone-8 + S-Adenosyl-L-homocysteine (R05614, EC 2.1.1.64). Catalysed by 2-polyprenyl-6-hydroxyphenyl methylase / 3-demethylubiquinone-9 3-methyltransferase: AMD27_00270.
  dTDP-6-deoxy-beta-L-talose <=> dTDP-L-rhamnose (R10279, EC 5.1.3.25). Catalysed by dTDP-L-rhamnose 4-epimerase: AMD27_00420.
  UDP-glucose <=> D-Glucose 1-phosphate. UTP + D-Glucose 1-phosphate <=> Diphosphate + UDP-glucose (R00289, EC 2.7.7.9). Catalysed by UTP--glucose-1-phosphate uridylyltransferase: AMD27_00435.
  UDP-glucose <=> alpha,alpha'-Trehalose 6-phosphate. UDP-glucose + alpha-D-Glucose 6-phosphate <=> UDP + alpha,alpha'-Trehalose 6-phosphate (R02737, EC 2.4.1.15). Catalysed by trehalose 6-phosphate synthase: AMD27_07735.
  alpha,alpha'-Trehalose 6-phosphate <=> alpha,alpha-Trehalose. alpha,alpha'-Trehalose 6-phosphate + H2O <=> alpha,alpha-Trehalose + Orthophosphate (R02778, EC 3.1.3.12). Catalysed by trehalose 6-phosphate phosphatase: AMD27_07740.
  Enzyme N6-(dihydrolipoyl)lysine + NAD+ <=> Enzyme N6-(lipoyl)lysine + NADH + H+ (R07618, EC 1.8.1.4). Catalysed by dihydrolipoyl dehydrogenase: AMD27_04670, AMD27_13710.

Name of this pathway: Biosynthesis of secondary metabolites - Acinetobacter sp. TGL-Y2
KEGG pathway acv01110

## Modules complete in this genome
  Valine/isoleucine biosynthesis, pyruvate => valine / 2-oxobutanoate => isoleucine (M00019)
  Cysteine biosynthesis, serine => cysteine (M00021)
  Shikimate pathway, phosphoenolpyruvate + erythrose-4P => chorismate (M00022)
  Tryptophan biosynthesis, chorismate => tryptophan (M00023)
  Phenylalanine biosynthesis, chorismate => phenylpyruvate => phenylalanine (M00024)
  Histidine biosynthesis, PRPP => histidine (M00026)
  Tyrosine biosynthesis, chorismate => arogenate => tyrosine (M00040)
  Glyoxylate cycle (M00012)
  Pantothenate biosynthesis, valine/L-aspartate => pantothenate (M00119)
  Threonine biosynthesis, aspartate => homoserine => threonine (M00018)
  Heme biosynthesis, plants and bacteria, glutamate => heme (M00121)
  Leucine biosynthesis, 2-oxoisovalerate => 2-oxoisocaproate (M00432)
  Siroheme biosynthesis, glutamyl-tRNA => siroheme (M00846)
  dTDP-L-Rha biosynthesis, Glc-1P => dTDP-L-Rha (M00793)

## Related pathways
  Glycolysis / Gluconeogenesis; Citrate cycle (TCA cycle); Pentose phosphate pathway; Ascorbate and aldarate metabolism; Ubiquinone and other terpenoid-quinone biosynthesis; Arginine biosynthesis; Purine metabolism; Alanine, aspartate and glutamate metabolism; Glycine, serine and threonine metabolism; Monobactam biosynthesis; Cysteine and methionine metabolism; Valine, leucine and isoleucine degradation; Valine, leucine and isoleucine biosynthesis; Lysine biosynthesis; Carbapenem biosynthesis; Histidine metabolism; Tryptophan metabolism; Phenylalanine, tyrosine and tryptophan biosynthesis; Novobiocin biosynthesis; Cyanoamino acid metabolism; Starch and sucrose metabolism; Streptomycin biosynthesis; Polyketide sugar unit biosynthesis; Acarbose and validamycin biosynthesis; Glycerophospholipid metabolism; alpha-Linolenic acid metabolism; Glyoxylate and dicarboxylate metabolism; Butanoate metabolism; Riboflavin metabolism; Pantothenate and CoA biosynthesis; Porphyrin metabolism; Terpenoid backbone biosynthesis; Biosynthesis of various other secondary metabolites; Biosynthesis of various plant secondary metabolites
